ZS_bin_18_pep (JianfengLiu1/Biohydrogen_GEMs_iMeta), a genome-scale metabolic model of an organism or community that the file does not name: subsystems with one or two reactions
The model file names no subsystems; reactions are grouped by the subsystem or pathway that their identifiers have in BiGG, VMH, KEGG or MetaCyc, so a group may be only a fragment of its pathway.

Aminosugars metabolism
- N-Acetyl-D-glucosamine 6-phosphate ⇌ N-Acetyl-D-glucosamine 1-phosphate in the cytosol. Phosphoacetylglucosamine mutase (EC 5.4.2.3), encoded by ZS_bin_18_GM000147.

Membrane Lipid Metabolism
- Butanoyl-CoA + FAD → Crotonoyl-CoA + FADH2 in the cytosol. Acyl-CoA dehydrogenase (butanoyl-CoA) (EC 1.3.3.6, 1.3.8.1, 1.3.8.7, 1.3.99.-, 1.3.99.3), no gene assigned.
- Crotonoyl-CoA + FADH2 → Butanoyl-CoA + FAD in the cytosol. Acyl-CoA dehydrogenase (butanoyl-CoA), encoded by ZS_bin_18_GM000611 or ZS_bin_18_GM000612.

Vitamins and Cofactor Biosynthesis
- CoA + H2O → 2 H+ + Pantetheine 4'-phosphate + Adenosine 3',5'-bisphosphate in the cytosol. Acyl Carrier Protein Synthase (EC 3.6.1.-), no gene assigned.

Selenoamino acid metabolism
- O-Acetyl-L-serine + Selenide → Acetate + Selenocysteine in the cytosol. O3-Acetyl-L-serine acetate-lyase (adding hydrogen sulfide), cytosol (EC 2.5.1.47), no gene assigned.
- NADPH + Selenocysteine → L-Alanine + NADP+ + Selenide in the cytosol. Selenocysteine lyase (nadph), encoded by ZS_bin_18_GM000760.

Nucleotides
- DAMP + DATP ⇌ 2 DADP in the cytosol. Adenylate kinase (d form), encoded by ZS_bin_18_GM000517.
- ADPglucose + H2O → AMP + D-Glucose 1-phosphate + 2 H+ in the cytosol. ADPglucose diphosphatase (EC 3.6.1.13, 3.6.1.21, 3.6.1.9), no gene assigned.

Stickland Reaction
- 2-Oxoglutarate + D-Alanine ⇌ D-Glutamate + Pyruvate in the cytosol. D-alanine transaminase (EC 2.6.1.21), no gene assigned.
- Glycine betaine + Phosphate + Reduced thioredoxin + H+ → Acetyl phosphate + H2O + Trimethylamine + Oxidized thioredoxin in the cytosol. SR5, no gene assigned.

Ubiquinone and other terpenoid-quinone biosynthesis
- 2-Demethylmenaquinol 8 + S-Adenosyl-L-methionine → S-Adenosyl-L-homocysteine + 3 H+ + Menaquinone 8 in the cytosol. AMMQLT8_2, no gene assigned.

Arginine and proline metabolism
- H2O + L-Prolinylglycine → Glycine + L-Proline in the cytosol. Aminopeptidase (pro-gly), encoded by ZS_bin_18_GM000470.

Pentose and glucuronate interconversions
- L-Arabinose + H+ + NADPH → L Arabinitol + NADP+ in the cytosol. Arabinose reductase (EC 1.1.1.2, 1.1.1.21), encoded by ZS_bin_18_GM000574.

Urea cycle/amino group metabolism
- L-Arginine + H2O → Ornithine + Urea in the cytosol. Arginase (EC 3.5.3.1), encoded by ZS_bin_18_GM000569.

ARG transport
- L-Arginine [extracellular space] + Ornithine [cytosol] ⇌ L-Arginine [cytosol] + Ornithine [extracellular space]. Arginine/ornithine antiporter, no gene assigned.

Phenylalanine, tyrosine and tryptophan biosynthesis
- L-Glutamate + H+ + Prephenate ⇌ L-Arogenate + 2-Oxoglutarate in the cytosol. Prephenate transaminase, no gene assigned.
- L-Arogenate → CO2 + H2O + L-Phenylalanine in the cytosol. L-Arogenate hydro-lyase (EC 4.2.1.51, 4.2.1.91), encoded by ZS_bin_18_GM000254.

Cell Envelope Biosynthesis, Cellulose Metabolism
- Cellobiose + H2O → 2 D-Glucose in the periplasm. Beta glucosidase  periplasmic, no gene assigned.

Aromatic Compound degradation
- CoA + 4 H+ + O-Succinylbenzoyl-CoA ⇌ Benzoyl-CoA + Succinyl-CoA in the cytosol. Benzoylsuccinyl-CoA thiolase, no gene assigned.
- Benzoate + 4 H+ + Succinyl-CoA ⇌ Benzoyl-CoA + Succinate in the cytosol. Succinyl:benzoate CoA transferase, no gene assigned.

Membrane bioenergetics
- 4 H+ [cytosol] + Menaquinol 7 [cytosol] + 0.5 O2 [cytosol] → H2O [cytosol] + 4 H+ [extracellular space] + Menaquinone 7 [cytosol]. Menauinol oxidase  72 protons, no gene assigned.

Folate biosynthesis
- Folate + H+ + NADH → 7,8-Dihydrofolate + NAD+ in the cytosol. Dihydrofolate:NAD+ oxidoreductase (EC 1.5.1.3), no gene assigned.

One carbon pool by folate
- 7,8-Dihydrofolate + H+ + NADH → NAD+ + 5,6,7,8-Tetrahydrofolate in the cytosol. Dihydrofolate reductase (NAD+) (EC 1.5.1.3), no gene assigned.
- S Aminomethyldihydrolipoylprotein CH6NS2X + 5,6,7,8-Tetrahydrofolate → Dihydrolipolprotein H2S2X + 5,10-Methylenetetrahydrofolate + Ammonium in the cytosol. Glycine cleavage complex (EC 2.1.2.10), encoded by ZS_bin_18_GM000183.

Pyrimidine metabolism (De novo)
- N-Carbamoyl-L-aspartate + H+ ⇌ (S)-Dihydroorotate + H2O in the cytosol. DHR_1, no gene assigned.

Energy Metabolism
- FADH2 + Menaquinone 8 → FAD + Menaquinol 8 in the cytosol. Menaquinone:FAD oxidoreductase, encoded by ZS_bin_18_GM000611 or (ZS_bin_18_GM000611 and ZS_bin_18_GM000612).

Cholesterol metabolism
- Farnesyl diphosphate + Isopentenyl diphosphate → Geranylgeranyl diphosphate + Diphosphate in the cytosol. Farnesyltranstransferase (EC 2.5.1.29), encoded by ZS_bin_18_GM000226.

Secondary transporters
- Beta D-Galactose [extracellular space] + H+ [extracellular space] → Beta D-Galactose [cytosol] + H+ [cytosol]. GALt2_3, no gene assigned.
- Alpha D-glucose [extracellular space] + H+ [extracellular space] → Alpha D-glucose [cytosol] + H+ [cytosol]. GLCAt2, no gene assigned.

Glycine, serine and threonine metabolism
- Glycine + H+ + Lipoylprotein S2X → S Aminomethyldihydrolipoylprotein CH6NS2X + CO2 in the cytosol. Glycine-cleavage complex (EC 1.4.4.2), encoded by (ZS_bin_18_GM000182 and ZS_bin_18_GM000183) or (ZS_bin_18_GM000182 and ZS_bin_18_GM000183 and ZS_bin_18_GM000184).

Glucan Metabolism
- Beta-1,3/1,4-glucan (Barley, n=4, Glc beta1->3,4 Glc) + 3 H2O → 4 D-Glucose in the cytosol. Glucan hydrolysis by beta-1,4- and beta-1,3 glucosidase, encoded by ZS_bin_18_GM000320.
- Beta-1,3/1,4-glucan (Barley, n=6, Glc beta1->3,4 Glc) + 5 H2O → 6 D-Glucose in the cytosol. Glucan hydrolysis by beta-1,4- and beta-1,3 glucosidase, encoded by ZS_bin_18_GM000320.

Glyoxylate and dicarboxylate metabolism
- Glycolate + O2 → Glyoxylate + Hydrogen peroxide in the cytosol. Glycolate oxidase (EC 1.1.3.15), encoded by ZS_bin_18_GM000610.
- Glyoxylate + L-Serine ⇌ Glycine + Hydroxypyruvate in the cytosol. Serine-glyoxilate aminotransferase (EC 2.6.1.45), no gene assigned.

Alternate Carbon and Nitrogen source, Dipeptide Metabolism
- Glycylglycine + H2O → 2 Glycine in the cytosol. Hydrolysis of glycylycine for uptake, encoded by ZS_bin_18_GM000470.

Lipid Metabolism
- ATP + Glycerol → ADP + Glycerol 3-phosphate + H+ in the cytosol. Glycerol kinase (reversible), encoded by ZS_bin_18_GM000624.

Polyprenyl Metabolism
- Geranylgeranyl diphosphate + 7 Isopentenyl diphosphate + H+ → 7 Diphosphate + Undecaprenyl diphosphate in the cytosol. IPDPUDCT, no gene assigned.

Laminarine Metabolism
- H2O + Laminaribiose → 2 D-Glucose in the cytosol. Laminaribiase, encoded by ZS_bin_18_GM000320.

Terpenoid backbone biosynthesis
- 2-C-methyl-D-erythritol 2,4-cyclodiphosphate + Reduced ferredoxin + H+ ⇌ Oxidized ferredoxin + 1-hydroxy-2-methyl-2-(E)-butenyl 4-diphosphate + H2O in the cytosol. MECDPDH4E, encoded by ZS_bin_18_GM000707.

Mannitol Metabolism
- D-Mannitol + NAD+ → D-Fructose + H+ + NADH in the cytosol. Mannitol dehydrogenase (fructose) (EC 1.1.1.11, 1.1.1.67), no gene assigned.
- D-Mannitol + NAD+ ⇌ H+ + D-Mannose + NADH in the cytosol. Mannitol dehydrogenase (EC 1.1.1.255), no gene assigned.

Nicotinate and nicotinamide metabolism
- H+ + Nicotinate + 5-Phospho-alpha-D-ribose 1-diphosphate ⇌ Nicotinate D-ribonucleotide + Diphosphate in the cytosol. NAPRTase (rev) (EC 2.4.2.11), encoded by ZS_bin_18_GM000388.

Other
- H+ + Ammonia ⇌ Ammonium in the cytosol. Ammomnium proton dissociation, spontaneous (no gene).

Biomass and maintenance functions
- ATP + H2O → ADP + H+ + Phosphate in the cytosol. Nucleoside-triphosphatase (ATP) (EC 3.6.1.15, 3.6.1.3, 3.6.1.5, 3.6.1.8, 3.6.3.1, 3.6.3.10, 3.6.3.11, 3.6.3.12, 3.6.3.14, 3.6.3.15, 3.6.3.16, 3.6.3.17, 3.6.3.18, 3.6.3.19, 3.6.3.2, 3.6.3.20, 3.6.3.21, 3.6.3.22, 3.6.3.23, 3.6.3.24, 3.6.3.25, 3.6.3.26, 3.6.3.27, 3.6.3.28, 3.6.3.29, 3.6.3.3, 3.6.3.30, 3.6.3.31, 3.6.3.32, 3.6.3.33, 3.6.3.34, 3.6.3.35, 3.6.3.36, 3.6.3.37, 3.6.3.38, 3.6.3.39, 3.6.3.4, 3.6.3.40, 3.6.3.41, 3.6.3.42, 3.6.3.43, 3.6.3.44, 3.6.3.46, 3.6.3.47, 3.6.3.48, 3.6.3.49, 3.6.3.5, 3.6.3.50, 3.6.3.51, 3.6.3.52, 3.6.3.53, 3.6.3.54, 3.6.3.6, 3.6.3.7, 3.6.3.8, 3.6.3.9, 3.6.4.1, 3.6.4.10, 3.6.4.11, 3.6.4.12, 3.6.4.13, 3.6.4.2, 3.6.4.3, 3.6.4.4, 3.6.4.5, 3.6.4.6, 3.6.4.7, 3.6.4.8, 3.6.4.9), encoded by ZS_bin_18_GM000620.
- ATP + H2O → ADP + H+ + Phosphate in the cytosol. ATP maintenance requirement (EC 3.6.1.15, 3.6.1.3, 3.6.1.5), no gene assigned.

Gluconeogenesis
- S-Acetyldihydrolipoamide + CoA ⇌ Acetyl-CoA + Dihydrolipoamide in the cytosol. Pyruvate dehydrogenase (dihydrolipoamide) reversible (EC 2.3.1.12, 2.3.1.168), encoded by ZS_bin_18_GM000098.

TCA cycle
- Dihydrolipoamide + NAD+ → H+ + Lipoamide + NADH in the cytosol. Pyruvate dehydrogenase (dihydrolipoamide dehydrogenase) reversible (EC 1.8.1.4), encoded by ZS_bin_18_GM000097.

Central Metabolism
- ATP + Phosphate + Pyruvate → AMP + H+ + Phosphoenolpyruvate + Diphosphate in the cytosol. Pyruvate,phosphate dikinase. (EC 2.7.9.1), encoded by ZS_bin_18_GM000263.

Histidine metabolism
- ATP + Alpha-D-Ribose 5-phosphate ⇌ AMP + H+ + 5-Phospho-alpha-D-ribose 1-diphosphate in the cytosol. Phosphoribosylpyrophosphate synthetase (EC 2.7.6.1), encoded by ZS_bin_18_GM000791.

Translation
- Alpha-D-Ribose 5-phosphate + Uracil → H2O + Pseudouridine 5 phosphate in the cytosol. Pseudouridylate synthase, no gene assigned.

Alternate Carbon source
- H2O + Raffinose → D-Fructose + Melibiose in the periplasm. Raffinose hydrolase (EC 3.2.1.26), no gene assigned.

Carbohydrate Metabolism
- ATP + D-Ribose → ADP + Alpha-D-Ribose 5-phosphate + H+ in the cytosol. Ribokinase reversible, encoded by ZS_bin_18_GM000557.

Glycine and Serine Metabolism
- L-Serine → Ammonium + Pyruvate in the cytosol. L-serine deaminase (EC 4.3.1.15, 4.3.1.17, 4.3.1.19), encoded by ZS_bin_18_GM000475 or (ZS_bin_18_GM000475 and ZS_bin_18_GM000476).

Aminosugar metabolism
- UDP-N-acetyl-D-glucosamine ⇌ UDP-N-acetyl-D-galactosamine in the cytosol. UDP-N-acetylglucosamine 4-epimerase (EC 5.1.3.2, 5.1.3.7), encoded by ZS_bin_18_GM000421.

Cell Wall/Membrane/Envelope Metabolism
- N-Acetyl-D-glucosamine 1-phosphate + UTP + H+ → Diphosphate + UDP-N-acetyl-D-glucosamine in the cytosol. UDP-N-acetylglucosamine diphosphorylase, encoded by ZS_bin_18_GM000792.
- Phosphoenolpyruvate + UDP-N-acetyl-D-glucosamine → Phosphate + UDP-N-acetyl-3-O-(1-carboxyvinyl)-D-glucosamine in the cytosol. UDP-N-acetylglucosamine 1-carboxyvinyltransferase, encoded by ZS_bin_18_GM000494.

Amino sugar and nucleotide sugar metabolism
- H+ + NADH + UDP-N-acetyl-3-O-(1-carboxyvinyl)-D-glucosamine → NAD+ + UDP-N-acetylmuramate in the cytosol. UAGHD, no gene assigned.

Glutamate metabolism
- N-Acetyl-D-glucosamine 1-phosphate + H+ + UTP ⇌ Diphosphate + UDP-N-acetyl-D-galactosamine in the cytosol. UDP N acetylglucosamine diphosphorylase (EC 2.7.7.23), encoded by ZS_bin_18_GM000792.

Xylan Metabolism
- 2 H2O + Xylotriose ⇌ 3 D-Xylose in the cytosol. Exo-xylosidase, encoded by ZS_bin_18_GM000320.
- H2O + Xylobiose ⇌ 2 D-Xylose in the cytosol. Exo-xylosidase, encoded by ZS_bin_18_GM000320.

Heavy Metal Tolerance
- H+ [periplasm] + Zinc [cytosol] → H+ [cytosol] + Zinc [extracellular space]. Zinc  Zn2  transport out via proton antiport  cytosolexternal, no gene assigned.

Channel-type facilitator
- Zinc [extracellular space] → Zinc [cytosol]. Cation Diffusion Facilitator (Cdf) Tcdb:2.A.4.2.3, encoded by ZS_bin_18_GM000582.